Pathway: Chlorocyclohexane and chlorobenzene degradation - Streptomyces sp. RLB1-33
KEGG pathway strl00361
Organism: Streptomyces sp. RLB1-33 (Prokaryotes > Bacteria > Actinomycetota > Streptomyces)
Derived from the reference map by orthology, which does not show that the pathway is active here.
Class: Metabolism > Xenobiotics biodegradation and metabolism

[Reactions]
  Chloranil => Tetrachlorohydroquinone. Tetrachlorohydroquinone + NAD+ <=> Chloranil + NADH + H+ (R11585, EC 1.1.1.404). Catalysed by tetrachlorobenzoquinone reductase: HEP84_46900.
  2-Chloromaleylacetate => 2-Maleylacetate. 2-Chloromaleylacetate + NADH <=> 2-Maleylacetate + NAD+ + Cl- (R05355, EC 1.3.1.32). Catalysed by maleylacetate reductase: HEP84_44165, HEP84_53820.
  Benzene-1,2,4-triol => 2-Maleylacetate. Benzene-1,2,4-triol + Oxygen <=> 2-Maleylacetate (R03891, EC 1.13.11.37). Catalysed by hydroxyquinol 1,2-dioxygenase: HEP84_44160.
  2,5-Dichloro-4-oxohex-2-enedioate => 2-Chloro-3-oxoadipate. 2,5-Dichloro-4-oxohex-2-enedioate + 2 NADH + 2 H+ <=> 2-Chloro-3-oxoadipate + Hydrochloric acid + 2 NAD+ (R06848, EC 1.3.1.32). Catalysed by maleylacetate reductase: HEP84_44165, HEP84_53820.
  Chloroacetic acid => Glycolate. Chloroacetic acid + H2O <=> Glycolate + Hydrochloric acid (R05287, EC 3.8.1.3). Catalysed by haloacetate dehalogenase: HEP84_09755.
  2,4-Dichlorophenol => 3,5-Dichlorocatechol. 2,4-Dichlorophenol + Oxygen + NADPH + H+ <=> 3,5-Dichlorocatechol + NADP+ + H2O (R03997, EC 1.14.13.20). Catalysed by 2,4-dichlorophenol 6-monooxygenase: HEP84_02415, HEP84_39870, HEP84_42970.
  4-Chlorophenol => 4-Chlorocatechol. 4-Chlorophenol + Oxygen + NADPH + H+ <=> 4-Chlorocatechol + NADP+ + H2O (R05441, EC 1.14.13.20). Catalysed by 2,4-dichlorophenol 6-monooxygenase: HEP84_02415, HEP84_39870, HEP84_42970.
  4-Chlorocatechol => 3-Chloro-cis,cis-muconate. 4-Chlorocatechol + Oxygen <=> 3-Chloro-cis,cis-muconate (R04258, EC 1.13.11.1). Catalysed by catechol 1,2-dioxygenase: HEP84_53825.
  Tetrachlorocatechol => Tetrachloro-cis,cis-muconate. Tetrachlorocatechol + Oxygen <=> Tetrachloro-cis,cis-muconate (R09134, EC 1.13.11.1). Catalysed by catechol 1,2-dioxygenase: HEP84_53825.
  2,3,5-Trichloromaleylacetate => 2,4-Dichloro-3-oxoadipate. 2,3,5-Trichloromaleylacetate + 2 NADH + 2 H+ <=> 2,4-Dichloro-3-oxoadipate + 2 NAD+ + Hydrochloric acid (R09137, EC 1.3.1.32). Catalysed by maleylacetate reductase: HEP84_44165, HEP84_53820.
  2,3,5-Trichloromaleylacetate => 2,4-Dichloro-3-oxoadipate. 2,3,5-Trichloromaleylacetate + 2 NADPH + 2 H+ <=> 2,4-Dichloro-3-oxoadipate + 2 NADP+ + Hydrochloric acid (R09138, EC 1.3.1.32). Catalysed by maleylacetate reductase: HEP84_44165, HEP84_53820.
